Pathway: Metabolic pathways - Leucobacter muris (part 4 of 4)
KEGG pathway leu01100
Organism: Leucobacter muris (Prokaryotes > Bacteria > Actinomycetota > Leucobacter)
Projected from a reference pathway through KEGG orthologs, so not all of it need apply to this organism.
Only part of this genome's gene assignments is listed here.

Further reactions:
- (S)-2-Methylbutanoyl-CoA <=> [Dihydrolipoyllysine-residue (2-methylpropanoyl)transferase] S-(2-methylbutanoyl)dihydrolipoyllysine. (S)-2-Methylbutanoyl-CoA + Enzyme N6-(dihydrolipoyl)lysine <=> CoA + [Dihydrolipoyllysine-residue (2-methylpropanoyl)transferase] S-(2-methylbutanoyl)dihydrolipoyllysine (R03174, EC 2.3.1.168). Catalysed by 2-oxoisovalerate dehydrogenase E2 component (dihydrolipoyl transacylase): Leucomu_14870.
- D-Fructose 1-phosphate <=> Glycerone phosphate. D-Fructose 1-phosphate <=> Glycerone phosphate + D-Glyceraldehyde (R02568, EC 4.1.2.13). Catalysed by fructose-bisphosphate aldolase, class II: Leucomu_03285.
- CTP <=> CMP. CTP + H2O <=> CMP + Diphosphate (R00515, EC 3.6.1.-). Catalysed by nucleoside triphosphate pyrophosphatase: maf (Leucomu_01360).
- CMP <=> Cytidine. CMP + H2O <=> Cytidine + Orthophosphate (R00511, EC 3.1.3.5). Catalysed by 5'-nucleotidase: Leucomu_12685.
- CDP <=> CMP. ATP + CMP <=> ADP + CDP (R00512, EC 2.7.4.25). Catalysed by CMP/dCMP kinase: cmk (Leucomu_02250).
- L-Serine <=> 5,10-Methylenetetrahydromethanopterin. L-Serine + 5,6,7,8-Tetrahydromethanopterin <=> 5,10-Methylenetetrahydromethanopterin + Glycine + H2O (R09099, EC 2.1.2.1). Catalysed by glycine hydroxymethyltransferase: Leucomu_12325.
- Uroporphyrinogen I <=> Coproporphyrinogen I. Uroporphyrinogen I <=> Coproporphyrinogen I + 4 CO2 (R04972, EC 4.1.1.37). Catalysed by uroporphyrinogen decarboxylase: hemE.
- Heme O <=> Heme A. Heme O + H2O + 2 Acceptor <=> Heme A + 2 Reduced acceptor (R07412, EC 1.17.99.9). Catalysed by heme a synthase: Leucomu_08205.
- Hydroxyproline <=> L-1-Pyrroline-3-hydroxy-5-carboxylate. Hydroxyproline + NAD+ <=> L-1-Pyrroline-3-hydroxy-5-carboxylate + NADH + H+ (R03291, EC 1.5.1.2). Catalysed by pyrroline-5-carboxylate reductase: proC.
- Hydroxyproline <=> L-1-Pyrroline-3-hydroxy-5-carboxylate. Hydroxyproline + NADP+ <=> L-1-Pyrroline-3-hydroxy-5-carboxylate + NADPH + H+ (R03293, EC 1.5.1.2). Catalysed by pyrroline-5-carboxylate reductase: proC.
- alpha-D-Ribose 1-phosphate <=> D-Ribose 5-phosphate (R01057, EC 5.4.2.2). Catalysed by phosphoglucomutase: Leucomu_12675.
- UMP <=> UTP. UTP + H2O <=> UMP + Diphosphate (R00662, EC 3.6.1.-). Catalysed by nucleoside triphosphate pyrophosphatase: maf.
- UMP <=> Uridine. UMP + H2O <=> Uridine + Orthophosphate (R00963, EC 3.1.3.5). Catalysed by 5'-nucleotidase: Leucomu_12685.
- UMP <=> Uracil. UMP + Diphosphate <=> Uracil + 5-Phospho-alpha-D-ribose 1-diphosphate (R00966, EC 2.4.2.9). Catalysed by pyrimidine operon attenuation protein / uracil phosphoribosyltransferase: pyrR (Leucomu_07370).
- Thiamin diphosphate <=> Thiamin monophosphate. Thiamin diphosphate + H2O <=> Thiamin monophosphate + Orthophosphate (R00615, EC 3.6.1.-). Catalysed by ribosome biogenesis GTPase / thiamine phosphate phosphatase: rsgA.
- Thiamin diphosphate <=> Thiamin triphosphate. Thiamin diphosphate + ADP <=> Thiamin triphosphate + AMP (R11319, EC 2.7.4.3). Catalysed by adenylate kinase: Leucomu_04150.
- myo-Inositol <=> 2,4,6/3,5-Pentahydroxycyclohexanone. myo-Inositol + NAD+ <=> 2,4,6/3,5-Pentahydroxycyclohexanone + NADH + H+ (R01183, EC 1.1.1.18). Catalysed by myo-inositol 2-dehydrogenase / D-chiro-inositol 1-dehydrogenase: iolG (Leucomu_14750), Leucomu_14795.
- 3D-3,5/4-Trihydroxycyclohexane-1,2-dione <=> 5-Deoxy-D-glucuronate. 3D-3,5/4-Trihydroxycyclohexane-1,2-dione + H2O <=> 5-Deoxy-D-glucuronate (R08603, EC 3.7.1.22). Catalysed by 3D-(3,5/4)-trihydroxycyclohexane-1,2-dione acylhydrolase (decyclizing): iolD (Leucomu_14675), iolD (Leucomu_14805).
- 5-Deoxy-D-glucuronate <=> 2-Deoxy-5-keto-D-gluconic acid (R08503, EC 5.3.1.30). Catalysed by 5-deoxy-glucuronate isomerase: iolB (Leucomu_14810).
- 2-Polyprenyl-6-methoxy-1,4-benzoquinone <=> 2-Polyprenyl-3-methyl-6-methoxy-1,4-benzoquinone. 2-Polyprenyl-6-methoxy-1,4-benzoquinone + S-Adenosyl-L-methionine <=> 2-Polyprenyl-3-methyl-6-methoxy-1,4-benzoquinone + S-Adenosyl-L-homocysteine (R08774). Catalysed by demethylmenaquinone methyltransferase / 2-methoxy-6-polyprenyl-1,4-benzoquinol methylase: ubiE.
- Links Ubiquinol and Ubiquinone. 2 Ubiquinol + Oxygen + 4 H+ <=> 2 Ubiquinone + 2 H2O + 4 H+ (R11325, EC 7.1.1.7). Catalysed by cytochrome bd ubiquinol oxidase subunit II: cydB (Leucomu_07060).
- meso-2,6-Diaminoheptanedioate <=> UDP-N-acetylmuramoyl-L-alanyl-gamma-D-glutamyl-meso-2,6-diaminopimelate. ATP + UDP-N-acetylmuramoyl-L-alanyl-D-glutamate + meso-2,6-Diaminoheptanedioate <=> ADP + Orthophosphate + UDP-N-acetylmuramoyl-L-alanyl-gamma-D-glutamyl-meso-2,6-diaminopimelate (R02788, EC 6.3.2.13). Catalysed by UDP-N-acetylmuramoyl-L-alanyl-D-glutamate--2,6-diaminopimelate ligase: Leucomu_09090.
- UDP-N-acetylmuramoyl-L-alanyl-gamma-D-glutamyl-meso-2,6-diaminopimelate <=> UDP-N-acetylmuramoyl-L-alanyl-D-glutamyl-6-carboxy-L-lysyl-D-alanyl-D-alanine. ATP + UDP-N-acetylmuramoyl-L-alanyl-gamma-D-glutamyl-meso-2,6-diaminopimelate + D-Alanyl-D-alanine <=> ADP + Orthophosphate + UDP-N-acetylmuramoyl-L-alanyl-D-glutamyl-6-carboxy-L-lysyl-D-alanyl-D-alanine (R04617, EC 6.3.2.10). Catalysed by UDP-N-acetylmuramoyl-tripeptide--D-alanyl-D-alanine ligase: Leucomu_09085.
- UDP-N-acetylmuramoyl-L-alanyl-D-glutamyl-6-carboxy-L-lysyl-D-alanyl-D-alanine <=> Undecaprenyl-diphospho-N-acetylmuramoyl-L-alanyl-D-glutamyl-meso-2,6-diaminopimeloyl-D-alanyl-D-alanine. UDP-N-acetylmuramoyl-L-alanyl-D-glutamyl-6-carboxy-L-lysyl-D-alanyl-D-alanine + di-trans,poly-cis-Undecaprenyl phosphate <=> UMP + Undecaprenyl-diphospho-N-acetylmuramoyl-L-alanyl-D-glutamyl-meso-2,6-diaminopimeloyl-D-alanyl-D-alanine (R05630, EC 2.7.8.13). Catalysed by phospho-N-acetylmuramoyl-pentapeptide-transferase: Leucomu_09080.
- Undecaprenyl-diphospho-N-acetylmuramoyl-L-alanyl-D-glutamyl-meso-2,6-diaminopimeloyl-D-alanyl-D-alanine <=> Undecaprenyl-diphospho-N-acetylmuramoyl-(N-acetylglucosamine)-L-alanyl-D-glutamyl-meso-2,6-diaminopimeloyl-D-alanyl-D-alanine. Undecaprenyl-diphospho-N-acetylmuramoyl-L-alanyl-D-glutamyl-meso-2,6-diaminopimeloyl-D-alanyl-D-alanine + UDP-N-acetyl-alpha-D-glucosamine <=> Undecaprenyl-diphospho-N-acetylmuramoyl-(N-acetylglucosamine)-L-alanyl-D-glutamyl-meso-2,6-diaminopimeloyl-D-alanyl-D-alanine + UDP (R05032, EC 2.4.1.227). Catalysed by UDP-N-acetylglucosamine--N-acetylmuramyl-(pentapeptide) pyrophosphoryl-undecaprenol N-acetylglucosamine transferase: Leucomu_09065.
- alpha,alpha-Trehalose <=> D-Glucose. alpha,alpha-Trehalose + Orthophosphate <=> D-Glucose + beta-D-Glucose 1-phosphate (R02727, EC 2.4.1.64). Catalysed by alpha,alpha-trehalose phosphorylase: Leucomu_05550.
- UDP-glucose <=> alpha,alpha'-Trehalose 6-phosphate. UDP-glucose + alpha-D-Glucose 6-phosphate <=> UDP + alpha,alpha'-Trehalose 6-phosphate (R02737, EC 2.4.1.15). Catalysed by trehalose 6-phosphate synthase/phosphatase: Leucomu_11105.
- alpha,alpha'-Trehalose 6-phosphate <=> alpha,alpha-Trehalose. alpha,alpha'-Trehalose 6-phosphate + H2O <=> alpha,alpha-Trehalose + Orthophosphate (R02778, EC 3.1.3.12). Catalysed by trehalose 6-phosphate synthase/phosphatase: Leucomu_11105.
- (Indol-3-yl)acetamide <=> Indole-3-acetate. (Indol-3-yl)acetamide + H2O <=> Indole-3-acetate + Ammonia (R03096, EC 3.5.1.4). Catalysed by amidase: Leucomu_10350.
- 3-Hydroxyanthranilate <=> Cinnavalininate. 2 3-Hydroxyanthranilate + 4 Oxygen <=> Cinnavalininate + 2 Superoxide + 2 Hydrogen peroxide + 2 H+ (R02670, EC 1.11.1.21). Catalysed by catalase-peroxidase: katG.
- Nicotinate D-ribonucleotide <=> Nicotinate. Nicotinate D-ribonucleotide + Diphosphate + ADP + Orthophosphate <=> Nicotinate + 5-Phospho-alpha-D-ribose 1-diphosphate + ATP + H2O + H+ (R01724, EC 6.3.4.21). Catalysed by nicotinate phosphoribosyltransferase: Leucomu_06315.
- Nicotinate D-ribonucleotide <=> Deamino-NAD+. Deamino-NAD+ + H2O <=> AMP + Nicotinate D-ribonucleotide (R03004, EC 3.6.1.22). Catalysed by NAD+ diphosphatase: Leucomu_06230.
- Nicotinate D-ribonucleotide <=> Nicotinate D-ribonucleoside. Nicotinate D-ribonucleotide + H2O <=> Nicotinate D-ribonucleoside + Orthophosphate (R03346, EC 3.1.3.5). Catalysed by 5'-nucleotidase: Leucomu_12685.
- Nicotinate D-ribonucleoside <=> Nicotinate. Nicotinate D-ribonucleoside + Orthophosphate <=> Nicotinate + alpha-D-Ribose 1-phosphate + H+ (R02295, EC 2.4.2.1). Catalysed by purine-nucleoside phosphorylase: Leucomu_13405.
- NAD+ <=> NADP+. ATP + NAD+ <=> ADP + NADP+ (R00104, EC 2.7.1.23). Catalysed by NAD+ kinase: Leucomu_02180.
- dGDP <=> dGTP. dGTP + Pyruvate <=> dGDP + Phosphoenolpyruvate (R01858, EC 2.7.1.40). Catalysed by pyruvate kinase: pyk.
- dGDP <=> dGMP. ATP + dGMP <=> ADP + dGDP (R02090, EC 2.7.4.8). Catalysed by guanylate kinase: Leucomu_07405.
- dCDP <=> dCMP. ATP + dCMP <=> ADP + dCDP (R01665, EC 2.7.4.25). Catalysed by CMP/dCMP kinase: cmk.
- Links Enzyme N6-(lipoyl)lysine + 4-Methyl-2-oxopentanoate and [Dihydrolipoyllysine-residue (2-methylpropanoyl)transferase] S-(3-methylbutanoyl)dihydrolipoyllysine. 4-Methyl-2-oxopentanoate + Enzyme N6-(lipoyl)lysine <=> [Dihydrolipoyllysine-residue (2-methylpropanoyl)transferase] S-(3-methylbutanoyl)dihydrolipoyllysine + CO2 (R01702, EC 1.2.4.4). Catalysed by 2-oxoisovalerate dehydrogenase E1 component subunit alpha: Leucomu_14880.
- L-Alanine <=> Pyruvate. L-Alanine + NAD+ + H2O <=> Pyruvate + Ammonia + NADH + H+ (R00396, EC 1.4.1.1). Catalysed by alanine dehydrogenase: ald (Leucomu_09800).
- L-Alanine <=> D-Alanine (R00401, EC 5.1.1.1). Catalysed by alanine racemase: alr (Leucomu_04245).
- Formate <=> CO2. Formate + NAD+ <=> H+ + CO2 + NADH (R00519, EC 1.17.1.9). Catalysed by formate dehydrogenase major subunit: Leucomu_03740; formate dehydrogenase iron-sulfur subunit: Leucomu_03750.
- 4-Guanidinobutanamide <=> 4-Guanidinobutanoate. 4-Guanidinobutanamide + H2O <=> 4-Guanidinobutanoate + Ammonia (R03180, EC 3.5.1.4). Catalysed by amidase: Leucomu_10350.
- 4-Guanidinobutanoate <=> 4-Aminobutanoate. 4-Guanidinobutanoate + H2O <=> 4-Aminobutanoate + Urea (R01990, EC 3.5.3.7). Catalysed by guanidinobutyrase: speB (Leucomu_06045).
- 5-Guanidino-2-oxopentanoate <=> 4-Guanidinobutanal. 5-Guanidino-2-oxopentanoate <=> 4-Guanidinobutanal + CO2 (R03178, EC 4.1.1.75). Catalysed by 5-guanidino-2-oxopentanoate decarboxylase: Leucomu_03870.
- Indole <=> L-Tryptophan. L-Serine + Indole <=> L-Tryptophan + H2O (R00674, EC 4.2.1.20). Catalysed by tryptophan synthase alpha chain: Leucomu_08865; tryptophan synthase beta chain: trpB.
- Pyridoxamine phosphate <=> Pyridoxamine. ATP + Pyridoxamine <=> ADP + Pyridoxamine phosphate (R02493, EC 2.7.1.35). Catalysed by pyridoxine kinase: pdxY.
- O-Phospho-L-serine <=> L-Cysteine. O-Phospho-L-serine + Hydrogen sulfide <=> L-Cysteine + Orthophosphate (R07274, EC 2.5.1.47). Catalysed by cysteine synthase: cysK.
- Thymine <=> Thymidine. Thymidine + Orthophosphate <=> Thymine + 2-Deoxy-D-ribose 1-phosphate (R01570, EC 2.4.2.4). Catalysed by thymidine phosphorylase: Leucomu_13710.
- dTTP <=> dTMP. dTTP + H2O <=> dTMP + Diphosphate (R11323, EC 3.6.1.-). Catalysed by nucleoside triphosphate pyrophosphatase: maf.
- Thymidine <=> dTMP. dTMP + H2O <=> Thymidine + Orthophosphate (R01569, EC 3.1.3.5). Catalysed by 5'-nucleotidase: Leucomu_12685.
- Biotin <=> Biotinyl-5'-AMP. ATP + Biotin <=> Diphosphate + Biotinyl-5'-AMP (R01074, EC 6.3.4.15). Catalysed by BirA family transcriptional regulator, biotin operon repressor / biotin---[acetyl-CoA-carboxylase] ligase: Leucomu_12350.
- Biotinyl-5'-AMP <=> Holo-[carboxylase]. Biotinyl-5'-AMP + Apo-[carboxylase] <=> AMP + Holo-[carboxylase] (R05145, EC 6.3.4.15). Catalysed by BirA family transcriptional regulator, biotin operon repressor / biotin---[acetyl-CoA-carboxylase] ligase: Leucomu_12350.
- Urea <=> Urea-1-carboxylate. ATP + Urea + HCO3- <=> ADP + Orthophosphate + Urea-1-carboxylate (R00774, EC 6.3.4.6). Catalysed by urea/guanidine carboxylase: Leucomu_00420.
- HCO3- <=> CO2. HCO3- + H+ <=> CO2 + H2O (R10092, EC 4.2.1.1). Catalysed by carbonic anhydrase: Leucomu_03255.
- 2-Hydroxyhepta-2,4-dienedioate <=> 2,4-Dihydroxyhept-2-enedioate. 2-Hydroxyhepta-2,4-dienedioate + H2O <=> 2,4-Dihydroxyhept-2-enedioate (R06897, EC 4.2.1.-). Catalysed by 2-oxo-hept-3-ene-1,7-dioate hydratase: hpaH (Leucomu_10275).
- 2-Oxohept-3-enedioate <=> 2,4-Dihydroxyhept-2-enedioate. 2-Oxohept-3-enedioate + H2O <=> 2,4-Dihydroxyhept-2-enedioate (R04132, EC 4.2.1.-). Catalysed by 2-oxo-hept-3-ene-1,7-dioate hydratase: hpaH.
- Formaldehyde <=> Formate. Formaldehyde + NAD+ + H2O <=> Formate + NADH + H+ (R00604, EC 1.2.1.46). Catalysed by glutathione-independent formaldehyde dehydrogenase: fdhA (Leucomu_03710).
- S-(Hydroxymethyl)glutathione <=> S-Formylglutathione. S-(Hydroxymethyl)glutathione + NAD+ <=> S-Formylglutathione + NADH + H+ (R06983, EC 1.1.1.284). Catalysed by S-(hydroxymethyl)glutathione dehydrogenase / alcohol dehydrogenase: Leucomu_10605.
- Propanoate <=> Propanoyl-CoA. ATP + Propanoate + CoA <=> AMP + Diphosphate + Propanoyl-CoA (R00925, EC 6.2.1.1). Catalysed by acetyl-CoA synthetase: Leucomu_12845.
- Propanoate <=> Propanoyl phosphate. ATP + Propanoate <=> ADP + Propanoyl phosphate (R01353, EC 2.7.2.1). Catalysed by acetate kinase: Leucomu_11945.
- D-Tagatose 6-phosphate <=> D-Tagatose 1,6-bisphosphate. D-Tagatose 6-phosphate + ATP <=> D-Tagatose 1,6-bisphosphate + ADP (R03236, EC 2.7.1.11). Catalysed by ATP-dependent phosphofructokinase / diphosphate-dependent phosphofructokinase: Leucomu_01840.
- Glycerone <=> Glycerone phosphate. Phosphoenolpyruvate + Glycerone <=> Pyruvate + Glycerone phosphate (R01012, EC 2.7.1.121). Catalysed by phosphoenolpyruvate---glycerone phosphotransferase subunit DhaK: dhaK (Leucomu_00295); phosphoenolpyruvate---glycerone phosphotransferase subunit DhaL: dhaL (Leucomu_00290).
- 3,4-Dihydroxymandelaldehyde <=> 3,4-Dihydroxyphenylethyleneglycol. 3,4-Dihydroxyphenylethyleneglycol + NAD+ <=> 3,4-Dihydroxymandelaldehyde + NADH + H+ (R04880, EC 1.1.1.1). Catalysed by S-(hydroxymethyl)glutathione dehydrogenase / alcohol dehydrogenase: Leucomu_10605.
- UDP-L-arabinose <=> UDP-L-arabinofuranose (R09009, EC 5.4.99.9). Catalysed by UDP-galactopyranose mutase: glf.
- sn-Glycerol 3-phosphate <=> Glycerol. sn-Glycerol 3-phosphate + H2O <=> Glycerol + Orthophosphate (R00841, EC 3.1.3.21). Catalysed by glycerol-1-phosphatase: Leucomu_02170.
- sn-Glycerol 3-phosphate <=> Glycerol. ATP + Glycerol <=> ADP + sn-Glycerol 3-phosphate (R00847, EC 2.7.1.30). Catalysed by glycerol kinase: glpK (Leucomu_06470).
- 1,2-Diacyl-sn-glycerol <=> 1,2-Diacyl-3-alpha-D-glucosyl-sn-glycerol. UDP-glucose + 1,2-Diacyl-sn-glycerol <=> UDP + 1,2-Diacyl-3-alpha-D-glucosyl-sn-glycerol (R10850, EC 2.4.1.337). Catalysed by 1,2-diacylglycerol 3-alpha-glucosyltransferase: Leucomu_13265.
- CDP-diacylglycerol <=> Phosphatidylglycerophosphate. CDP-diacylglycerol + sn-Glycerol 3-phosphate <=> CMP + Phosphatidylglycerophosphate (R01801, EC 2.7.8.5). Catalysed by CDP-diacylglycerol---glycerol-3-phosphate 3-phosphatidyltransferase: pgsA (Leucomu_05200).
- Cardiolipin <=> Phosphatidylglycerol. 2 Phosphatidylglycerol <=> Cardiolipin + Glycerol (R07390, EC 2.7.8.-). Catalysed by cardiolipin synthase A/B: cls (Leucomu_03055).
- D-Ornithine <=> D-Arginine. D-Arginine + H2O <=> D-Ornithine + Urea (R02458, EC 3.5.3.10). Catalysed by guanidinobutyrase / D-arginase: speB (Leucomu_00485), speB (Leucomu_02130), speB (Leucomu_11425).
- Glutathione <=> Cys-Gly. Glutathione + H2O <=> Cys-Gly + L-Glutamate (R00494, EC 3.4.19.13). Catalysed by gamma-glutamyltranspeptidase / glutathione hydrolase: Leucomu_12695.
- Cys-Gly <=> Glycine + L-Cysteine. Cys-Gly + H2O <=> L-Cysteine + Glycine (R00899, EC 3.4.11.1, 3.4.11.2). Catalysed by leucyl aminopeptidase: Leucomu_02760; aminopeptidase N: pepN (Leucomu_06665).
- Glutathione <=> (5-L-Glutamyl)-L-amino acid. Glutathione + L-Amino acid <=> Cys-Gly + (5-L-Glutamyl)-L-amino acid (R01262, EC 2.3.2.2). Catalysed by gamma-glutamyltranspeptidase / glutathione hydrolase: Leucomu_12695.
- R-S-Glutathione <=> R-S-Cysteinylglycine. R-S-Glutathione + H2O <=> R-S-Cysteinylglycine + L-Glutamate (R03916, EC 2.3.2.2). Catalysed by gamma-glutamyltranspeptidase / glutathione hydrolase: Leucomu_12695.
- R-S-Cysteinylglycine <=> S-Substituted L-cysteine. R-S-Cysteinylglycine + H2O <=> S-Substituted L-cysteine + Glycine (R04951, EC 3.4.11.1, 3.4.11.2). Catalysed by leucyl aminopeptidase: Leucomu_02760; aminopeptidase N: pepN.
- ITP <=> IMP. ITP + H2O <=> IMP + Diphosphate (R00720, EC 3.6.1.66). Catalysed by XTP/dITP diphosphohydrolase: Leucomu_06725.
- ITP <=> IDP. ATP + IDP <=> ADP + ITP (R00722, EC 2.7.4.6). Catalysed by nucleoside-diphosphate kinase: Leucomu_08090.
- Ethanol <=> Acetaldehyde. Ethanol + NAD+ <=> Acetaldehyde + NADH + H+ (R00754, EC 1.1.1.1). Catalysed by S-(hydroxymethyl)glutathione dehydrogenase / alcohol dehydrogenase: Leucomu_10605.
- Deoxycytidine <=> dCMP. dCMP + H2O <=> Deoxycytidine + Orthophosphate (R01664, EC 3.1.3.5). Catalysed by 5'-nucleotidase: Leucomu_12685.
- Nicotinamide-beta-riboside <=> Nicotinamide. Nicotinamide-beta-riboside + Orthophosphate <=> Nicotinamide + alpha-D-Ribose 1-phosphate (R02294, EC 2.4.2.1). Catalysed by purine-nucleoside phosphorylase: Leucomu_13405.
- Nicotinamide-beta-riboside <=> Nicotinamide D-ribonucleotide. Nicotinamide D-ribonucleotide + H2O <=> Nicotinamide-beta-riboside + Orthophosphate (R02323, EC 3.1.3.5). Catalysed by 5'-nucleotidase: Leucomu_12685.
- Nicotinamide D-ribonucleotide <=> NAD+. NAD+ + H2O <=> AMP + Nicotinamide D-ribonucleotide (R00103, EC 3.6.1.22). Catalysed by NAD+ diphosphatase: Leucomu_06230.
- Nicotinamide D-ribonucleotide <=> NAD+. ATP + Nicotinamide D-ribonucleotide <=> Diphosphate + NAD+ (R00137, EC 2.7.7.18). Catalysed by nicotinate-nucleotide adenylyltransferase: Leucomu_08770.
- Nicotinamide D-ribonucleotide <=> Nicotinate D-ribonucleotide. Nicotinamide D-ribonucleotide + H2O <=> Nicotinate D-ribonucleotide + Ammonia (R02322, EC 3.5.1.42). Catalysed by nicotinamide-nucleotide amidase: Leucomu_05205.
- L-Rhamnose <=> L-Rhamnulose (R02437, EC 5.3.1.14). Catalysed by L-rhamnose isomerase / sugar isomerase: rhaI (Leucomu_14310).
- Deoxyuridine <=> dUMP. dUMP + H2O <=> Deoxyuridine + Orthophosphate (R02102, EC 3.1.3.5). Catalysed by 5'-nucleotidase: Leucomu_12685.
- Deoxyuridine <=> Uracil. Deoxyuridine + Orthophosphate <=> Uracil + 2-Deoxy-D-ribose 1-phosphate (R02484, EC 2.4.2.3, 2.4.2.4, 2.4.2.1). Catalysed by uridine phosphorylase: Leucomu_02015; thymidine phosphorylase: Leucomu_13710; purine-nucleoside phosphorylase: Leucomu_13405.
- 2-Deoxy-D-ribose 5-phosphate <=> D-Glyceraldehyde 3-phosphate. 2-Deoxy-D-ribose 5-phosphate <=> D-Glyceraldehyde 3-phosphate + Acetaldehyde (R01066, EC 4.1.2.4). Catalysed by deoxyribose-phosphate aldolase: Leucomu_09725, deoC (Leucomu_13750).
- 3-Oxoacyl-[acyl-carrier protein] <=> (3R)-3-Hydroxyacyl-[acyl-carrier protein]. (3R)-3-Hydroxyacyl-[acyl-carrier protein] + NADP+ <=> 3-Oxoacyl-[acyl-carrier protein] + NADPH + H+ (R02767, EC 1.1.1.100). Catalysed by 3-oxoacyl-[acyl-carrier protein] reductase: Leucomu_08545, Leucomu_12465, Leucomu_12510, Leucomu_12870.
- UDP-N-acetylmuramoyl-L-alanine <=> UDP-N-acetylmuramoyl-L-alanyl-D-glutamate. ATP + UDP-N-acetylmuramoyl-L-alanine + D-Glutamate <=> ADP + Orthophosphate + UDP-N-acetylmuramoyl-L-alanyl-D-glutamate (R02783, EC 6.3.2.9). Catalysed by UDP-N-acetylmuramoylalanine--D-glutamate ligase: Leucomu_09075.
- UDP-N-acetylmuramoyl-L-alanyl-gamma-D-glutamyl-L-lysine <=> UDPMurNAc(oyl-L-Ala-D-gamma-Glu-L-Lys-D-Ala-D-Ala). ATP + UDP-N-acetylmuramoyl-L-alanyl-gamma-D-glutamyl-L-lysine + D-Alanyl-D-alanine <=> ADP + Orthophosphate + UDPMurNAc(oyl-L-Ala-D-gamma-Glu-L-Lys-D-Ala-D-Ala) (R04573, EC 6.3.2.10). Catalysed by UDP-N-acetylmuramoyl-tripeptide--D-alanyl-D-alanine ligase: Leucomu_09085.
- UDPMurNAc(oyl-L-Ala-D-gamma-Glu-L-Lys-D-Ala-D-Ala) <=> MurAc(oyl-L-Ala-D-gamma-Glu-L-Lys-D-Ala-D-Ala)-diphospho-undecaprenol. UDPMurNAc(oyl-L-Ala-D-gamma-Glu-L-Lys-D-Ala-D-Ala) + di-trans,poly-cis-Undecaprenyl phosphate <=> UMP + MurAc(oyl-L-Ala-D-gamma-Glu-L-Lys-D-Ala-D-Ala)-diphospho-undecaprenol (R05629, EC 2.7.8.13). Catalysed by phospho-N-acetylmuramoyl-pentapeptide-transferase: Leucomu_09080.
- MurAc(oyl-L-Ala-D-gamma-Glu-L-Lys-D-Ala-D-Ala)-diphospho-undecaprenol <=> Undecaprenyl-diphospho-N-acetylmuramoyl-(N-acetylglucosamine)-L-alanyl-gamma-D-glutamyl-L-lysyl-D-alanyl-D-alanine. MurAc(oyl-L-Ala-D-gamma-Glu-L-Lys-D-Ala-D-Ala)-diphospho-undecaprenol + UDP-N-acetyl-alpha-D-glucosamine <=> Undecaprenyl-diphospho-N-acetylmuramoyl-(N-acetylglucosamine)-L-alanyl-gamma-D-glutamyl-L-lysyl-D-alanyl-D-alanine + UDP (R05662, EC 2.4.1.227). Catalysed by UDP-N-acetylglucosamine--N-acetylmuramyl-(pentapeptide) pyrophosphoryl-undecaprenol N-acetylglucosamine transferase: Leucomu_09065.
- Undecaprenyl-diphospho-N-acetylmuramoyl-(N-acetylglucosamine)-L-alanyl-gamma-D-glutamyl-L-lysyl-D-alanyl-D-alanine <=> Undecaprenyl-diphospho-N-acetylmuramoyl-(N-acetylglucosamine)-L-alanyl-D-isoglutaminyl-L-lysyl-D-alanyl-D-alanine. ATP + Undecaprenyl-diphospho-N-acetylmuramoyl-(N-acetylglucosamine)-L-alanyl-gamma-D-glutamyl-L-lysyl-D-alanyl-D-alanine + Ammonia <=> ADP + Orthophosphate + Undecaprenyl-diphospho-N-acetylmuramoyl-(N-acetylglucosamine)-L-alanyl-D-isoglutaminyl-L-lysyl-D-alanyl-D-alanine (R05030, EC 6.3.5.13). Catalysed by lipid II isoglutaminyl synthase (glutamine-hydrolysing): Leucomu_07035; lipid II isoglutaminyl synthase (glutamine-hydrolysing): Leucomu_07030.
- XTP <=> Xanthosine 5'-phosphate. XTP + H2O <=> Xanthosine 5'-phosphate + Diphosphate (R02720, EC 3.6.1.66). Catalysed by XTP/dITP diphosphohydrolase: Leucomu_06725.
- UDP-N-acetylmuramoyl-L-alanine <=> UDP-N-acetylmuramate. ATP + UDP-N-acetylmuramate + L-Alanine <=> ADP + Orthophosphate + UDP-N-acetylmuramoyl-L-alanine (R03193, EC 6.3.2.8). Catalysed by UDP-N-acetylmuramate--alanine ligase: murC (Leucomu_09050).
- 2-Carboxy-2,5-dihydro-5-oxofuran-2-acetate <=> 2-Oxo-2,3-dihydrofuran-5-acetate. 2-Carboxy-2,5-dihydro-5-oxofuran-2-acetate <=> 2-Oxo-2,3-dihydrofuran-5-acetate + CO2 (R03470, EC 4.1.1.44). Catalysed by 4-carboxymuconolactone decarboxylase: Leucomu_05280, Leucomu_13985.
- Carbamate <=> Carbamoyl phosphate. ATP + Carbamate <=> ADP + Carbamoyl phosphate (R01395, EC 6.3.5.5). Catalysed by carbamoyl-phosphate synthase large subunit: Leucomu_07395; carbamoyl-phosphate synthase small subunit: Leucomu_07390.
- D-Allose 6-phosphate <=> D-Allulose 6-phosphate (R09030, EC 5.3.1.6). Catalysed by ribose 5-phosphate isomerase B: Leucomu_06685.
- L-Selenocysteine <=> L-Alanine + Hydrogen selenide. L-Selenocysteine + Reduced acceptor <=> Hydrogen selenide + L-Alanine + Acceptor (R03599, EC 4.4.1.16). Catalysed by cysteine desulfurase / selenocysteine lyase: sufS (Leucomu_11005).
- Hydrogen selenide <=> Selenophosphoric acid. ATP + Hydrogen selenide + H2O <=> AMP + Selenophosphoric acid + Orthophosphate (R03595, EC 2.7.9.3). Catalysed by selenide, water dikinase: selD (Leucomu_03765).
- Glutaminyl-tRNA <=> L-Glutamyl-tRNA(Gln). Glutaminyl-tRNA + L-Glutamate + Orthophosphate + ADP <=> L-Glutamyl-tRNA(Gln) + L-Glutamine + ATP + H2O (R03905, EC 6.3.5.7). Catalysed by aspartyl-tRNA(Asn)/glutamyl-tRNA(Gln) amidotransferase subunit A: Leucomu_02940, gatA (Leucomu_06450); aspartyl-tRNA(Asn)/glutamyl-tRNA(Gln) amidotransferase subunit B: gatB (Leucomu_06455); aspartyl-tRNA(Asn)/glutamyl-tRNA(Gln) amidotransferase subunit C: gatC (Leucomu_06445).
- 3-Hydroxyisovaleryl-CoA <=> 3-Methylcrotonyl-CoA. 3-Hydroxyisovaleryl-CoA <=> 3-Methylcrotonyl-CoA + H2O (R04137, EC 4.2.1.17). Catalysed by enoyl-CoA hydratase: Leucomu_05505.
- (2S,3S)-3-Hydroxy-2-methylbutanoyl-CoA <=> 2-Methylbut-2-enoyl-CoA. (2S,3S)-3-Hydroxy-2-methylbutanoyl-CoA <=> 2-Methylbut-2-enoyl-CoA + H2O (R04204, EC 4.2.1.17). Catalysed by enoyl-CoA hydratase: Leucomu_05505.
- L-Selenocystathionine <=> Selenohomocysteine. L-Selenocystathionine + H2O <=> Selenohomocysteine + Ammonia + Pyruvate (R04941, EC 4.4.1.13). Catalysed by cysteine-S-conjugate beta-lyase: Leucomu_03155, Leucomu_12515.
- L-Selenomethionine <=> Selenomethionyl-tRNA(Met). ATP + L-Selenomethionine + tRNA(Met) <=> AMP + Diphosphate + Selenomethionyl-tRNA(Met) (R04773, EC 6.1.1.10). Catalysed by methionyl-tRNA synthetase: Leucomu_10470.
- trans-3-Chloroallyl aldehyde <=> trans-3-Chloro-2-propene-1-ol. trans-3-Chloro-2-propene-1-ol + NAD+ <=> trans-3-Chloroallyl aldehyde + NADH + H+ (R05233, EC 1.1.1.1). Catalysed by S-(hydroxymethyl)glutathione dehydrogenase / alcohol dehydrogenase: Leucomu_10605.
- cis-3-Chloroallyl aldehyde <=> cis-3-Chloro-2-propene-1-ol. cis-3-Chloro-2-propene-1-ol + NAD+ <=> cis-3-Chloroallyl aldehyde + NADH + H+ (R05234, EC 1.1.1.1). Catalysed by S-(hydroxymethyl)glutathione dehydrogenase / alcohol dehydrogenase: Leucomu_10605.
- 1D-chiro-Inositol <=> 1-Keto-D-chiro-inositol. 1D-chiro-Inositol + NAD+ <=> 1-Keto-D-chiro-inositol + NADH + H+ (R09951, EC 1.1.1.369). Catalysed by myo-inositol 2-dehydrogenase / D-chiro-inositol 1-dehydrogenase: iolG, Leucomu_14795.
- (S)-2-Aminobutanoate <=> 2-Oxobutanoate. (S)-2-Aminobutanoate + 2-Oxoglutarate <=> 2-Oxobutanoate + L-Glutamate (R10991, EC 2.6.1.42). Catalysed by branched-chain amino acid aminotransferase: Leucomu_09295.
- Acyl-[acyl-carrier protein] + Malonyl-[acyl-carrier protein] <=> 3-Oxoacyl-[acyl-carrier protein] + CO2 + Acyl-carrier protein (R02768, EC 2.3.1.179). Catalysed by 3-oxoacyl-[acyl-carrier-protein] synthase II: Leucomu_07555.

Other genes on the map:
- atpB (Leucomu_10530): F-type H+-transporting ATPase subunit a [K02108]
- atpE (Leucomu_10525): F-type H+-transporting ATPase subunit c [K02110]
- atpD (Leucomu_10500): F-type H+/Na+-transporting ATPase subunit beta [K02112; EC 7.1.2.2, 7.2.2.1]
- ctaD (Leucomu_08390): cytochrome c oxidase subunit I [K02274; EC 7.1.1.9]
- coxB (Leucomu_08395): cytochrome c oxidase subunit II [K02275; EC 7.1.1.9]
- nagB (Leucomu_12150): glucosamine-6-phosphate deaminase [K02564; EC 3.5.99.6]
- Leucomu_09095: penicillin-binding protein 2 [K03587; EC 3.4.16.4]
- Leucomu_00130: penicillin-binding protein [K05364]
- Leucomu_01060: D-alanyl-D-alanine carboxypeptidase [K07258; EC 3.4.16.4]
- Leucomu_03940: D-alanyl-D-alanine carboxypeptidase family protein [K07260; EC 3.4.17.14]
- Leucomu_12105: hypothetical protein [K19200]

Modules complete in this genome:
- Valine/isoleucine biosynthesis, pyruvate => valine / 2-oxobutanoate => isoleucine (M00019)
- Serine biosynthesis, glycerate-3P => serine (M00020)
- Cysteine biosynthesis, serine => cysteine (M00021)
- Riboflavin biosynthesis, plants and bacteria, GTP => riboflavin/FMN/FAD (M00125)
- Histidine biosynthesis, PRPP => histidine (M00026)
- De novo purine biosynthesis, PRPP + glutamine => IMP (M00048)
- Adenine ribonucleotide biosynthesis, IMP => ADP,ATP (M00049)
- Guanine ribonucleotide biosynthesis, IMP => GDP,GTP (M00050)
- Deoxyribonucleotide biosynthesis, ADP/GDP/CDP/UDP => dATP/dGTP/dCTP/dUTP (M00053)
- beta-Oxidation, acyl-CoA synthesis (M00086)
- Succinate dehydrogenase, prokaryotes (M00149)
- Citrate cycle, first carbon oxidation, oxaloacetate => 2-oxoglutarate (M00010)
- Citrate cycle, second carbon oxidation, 2-oxoglutarate => oxaloacetate (M00011)
- Glyoxylate cycle (M00012)
- Glycolysis, core module involving three-carbon compounds (M00002)
- Gluconeogenesis, oxaloacetate => fructose-6P (M00003)
- PRPP biosynthesis, ribose-5P => PRPP (M00005)
- Glycolysis (Embden-Meyerhof pathway), glucose => pyruvate (M00001)
- Pentose phosphate pathway, non-oxidative phase, fructose-6P => ribose-5P (M00007)
- Proline biosynthesis, glutamate => proline (M00015)
- Lysine biosynthesis, succinyl-DAP pathway, aspartate => lysine (M00016)
- Coenzyme A biosynthesis, pantothenate => CoA (M00120)
- Cytochrome c oxidase, prokaryotes (M00155)
- UDP-Glc biosynthesis, Glc => UDP-Glc (M00549)
- Isoleucine biosynthesis, threonine => 2-oxobutanoate => isoleucine (M00570)
- F-type ATPase, prokaryotes and chloroplasts (M00157)
- Phosphate acetyltransferase-acetate kinase pathway, acetyl-CoA => acetate (M00579)
- Leucine biosynthesis, 2-oxoisovalerate => 2-oxoisocaproate (M00432)
- Pyruvate oxidation, pyruvate => acetyl-CoA (M00307)
- Arginine biosynthesis, ornithine => arginine (M00844)
- Pyrimidine deoxyribonucleotide biosynthesis, UDP => dTTP (M00938)
- UDP-GlcNAc biosynthesis, prokaryotes, Fru-6P => UDP-GlcNAc (M00909)
- UDP-MurNAc biosynthesis, Fru-6P => UDP-MurNAc (M00995)
- UDP-Galf biosynthesis, UDP-Glc => UDP-Galf (M01004)
- Methylcitrate cycle (M00982)
- GDP-Man biosynthesis, Fru-6P => GDP-Man (M01000)

Related pathways:
- Glycolysis / Gluconeogenesis; Citrate cycle (TCA cycle); Pentose phosphate pathway; Pentose and glucuronate interconversions; Fructose and mannose metabolism; Galactose metabolism; Fatty acid biosynthesis; Fatty acid degradation; Ubiquinone and other terpenoid-quinone biosynthesis; Oxidative phosphorylation; Arginine biosynthesis; Purine metabolism; Pyrimidine metabolism; Alanine, aspartate and glutamate metabolism; Glycine, serine and threonine metabolism; Monobactam biosynthesis; Cysteine and methionine metabolism; Valine, leucine and isoleucine degradation; Valine, leucine and isoleucine biosynthesis; Lysine biosynthesis; Lysine degradation; Arginine and proline metabolism; Carbapenem biosynthesis; Histidine metabolism; Tyrosine metabolism; Phenylalanine metabolism; Benzoate degradation; Tryptophan metabolism; Phenylalanine, tyrosine and tryptophan biosynthesis; Novobiocin biosynthesis; Phenazine biosynthesis; beta-Alanine metabolism; Taurine and hypotaurine metabolism; Selenocompound metabolism; Cyanoamino acid metabolism; D-Amino acid metabolism; Glutathione metabolism; Starch and sucrose metabolism; Other types of O-glycan biosynthesis; Mannose type O-glycan biosynthesis; Amino sugar and nucleotide sugar metabolism; Streptomycin biosynthesis; Lipopolysaccharide biosynthesis; O-Antigen nucleotide sugar biosynthesis; O-Antigen repeat unit biosynthesis; Exopolysaccharide biosynthesis; Peptidoglycan biosynthesis; Teichoic acid biosynthesis; Glycerolipid metabolism; Inositol phosphate metabolism; Glycerophospholipid metabolism; alpha-Linolenic acid metabolism; Pyruvate metabolism; Chloroalkane and chloroalkene degradation; Naphthalene degradation; Aminobenzoate degradation; Glyoxylate and dicarboxylate metabolism; Propanoate metabolism; Styrene degradation; Butanoate metabolism; C5-Branched dibasic acid metabolism; One carbon pool by folate; Methane metabolism; Carbon fixation by Calvin cycle; Other carbon fixation pathways; Thiamine metabolism; Riboflavin metabolism; Vitamin B6 metabolism; Nicotinate and nicotinamide metabolism; Pantothenate and CoA biosynthesis; Biotin metabolism; Lipoic acid metabolism; Folate biosynthesis; Porphyrin metabolism; Terpenoid backbone biosynthesis; Carotenoid biosynthesis; Pinene, camphor and geraniol degradation; Nitrogen metabolism; Sulfur metabolism; Caprolactam degradation; Biosynthesis of unsaturated fatty acids
